# Cardiolipin Biosynthesis CL(14:0/i-16:0/i-19:0/i-24:0) (SMP0278161)

Organism: Mus musculus
Category: Metabolite Pathway / Metabolic

## Description
Cardiolipin (CL) is an important component of the inner mitochondrial membrane where it constitutes about 20% of the total lipid composition. It is essential for the optimal function of numerous enzymes that are involved in mitochondrial energy metabolism (Wikipedia). Cardiolipin biosynthesis occurs mainly in the mitochondria, but there also exists an alternative synthesis route for CDP-diacylglycerol that takes place in the endoplasmic reticulum. This second route may supplement this pathway. All membrane-localized enzymes are coloured dark green in the image. First, dihydroxyacetone phosphate (or glycerone phosphate) from glycolysis is used by the cytosolic enzyme glycerol-3-phosphate dehydrogenase [NAD(+)] to synthesize sn-glycerol 3-phosphate. Second, the mitochondrial outer membrane enzyme glycerol-3-phosphate acyltransferase esterifies an acyl-group to the sn-1 position of sn-glycerol 3-phosphate to form 1-acyl-sn-glycerol 3-phosphate (lysophosphatidic acid or LPA). Third, the enzyme 1-acyl-sn-glycerol-3-phosphate acyltransferase converts LPA into phosphatidic acid (PA or 1,2-diacyl-sn-glycerol 3-phosphate) by esterifying an acyl-group to the sn-2 position of the glycerol backbone. PA is then transferred to the inner mitochondrial membrane to continue cardiolipin synthesis. Fourth, magnesium-dependent phosphatidate cytidylyltransferase catalyzes the conversion of PA into CDP-diacylglycerol. Fifth, CDP-diacylglycerol--glycerol-3-phosphate 3-phosphatidyltransferase synthesizes phosphatidylglycerophosphate (PGP). Sixth, phosphatidylglycerophosphatase and protein-tyrosine phosphatase dephosphorylates PGP to form phosphatidylglycerol (PG). Last, cardiolipin synthase catalyzes the synthesis of cardiolipin by transferring a phosphatidyl group from a second CDP-diacylglycerol to PG. It requires a divalent metal cation cofactor.

## References
PMID 3027100, PMID 3755721, PMID 3015943, PMID 1721057, PMID 16682971, PMID 16141072